Bacteroides_uniformis (ChildrenGutMicrobialGEMs): Galactose metabolism
Organism: Bacteroides uniformis
9 reactions.

1. ATP:D-tagatose-6-phosphate 1-phosphotransferase (rxn02314), EC 2.7.1.11
   ATP + D-Tagatose 6-phosphate <=> ADP + D-Tagatose 1,6-biphosphate  (cyrosol)

2. UDPglucose 4-epimerase (rxn00214), EC 5.1.3.2
   UDP-glucose <=> UDP-galactose  (cyrosol)

3. rxn03838, EC 3.2.1.22
   H2O + Manninotriose => Melibiose + Galactose  (cyrosol)

4. ATP:D-galactose 1-phosphotransferase (rxn00808), EC 2.7.1.6
   ATP + Galactose <=> ADP + D-Galactose 1-phosphate  (cyrosol)

5. UTP:alpha-D-hexose-1-phosphate uridylyltransferase (rxn00355), EC 2.7.7.10
   D-Galactose 1-phosphate + UTP => PPi + UDP-galactose  (cyrosol)
   Genes: unknown gene

6. alpha-D-Glucoside glucohydrolase (rxn00817), EC 3.2.1.20
   H2O + Melibiose <=> D-Glucose + Galactose  (cyrosol)

7. a-galactosidase (stachyose) (rxn02596), EC 3.2.1.22
   H2O + Stachyose => Melitose + Galactose  (cyrosol)

8. Raffinose fructohydrolase (rxn01737), EC 3.2.1.26
   H2O + Melitose => Melibiose + D-Fructose  (cyrosol)

9. Raffinose galactohydrolase (rxn00818), EC 3.2.1.22
   H2O + Melitose => Galactose + Sucrose  (cyrosol)